iCN718 strain model 470.3354: Fatty acid biosynthesis
Organism: Acinetobacter baumannii strain 470.3354
4 reactions and 15 genes.

1. Acetyl-CoA carboxylase, EC 6.4.1.2
   Acetyl-CoA + ATP C10H12N5O13P3 + Bicarbonate → ADP C10H12N5O10P2 + H+ + Malonyl CoA C24H33N7O19P3S + Phosphate  (cytosol)
   Genes: (ABAYE0614 or ABAYE1537 or ABAYE1538 or ABAYE3153) and (ABAYE1537 or ABAYE2291 or ABAYE2438)

2. Malonyl-CoA-ACP transacylase, EC 2.3.1.-, 2.3.1.0, 2.3.1.39
   Acyl carrier protein + Malonyl CoA C24H33N7O19P3S → CoA + Malonyl-[acyl-carrier protein]  (cytosol)
   Genes: ABAYE2993

3. Acetyl-CoA ACP transacylase, EC 2.3.1.-, 2.3.1.179, 2.3.1.180
   Acyl carrier protein + Acetyl-CoA → Acetyl-ACP + CoA  (cytosol)
   Genes: ABAYE2562

4. PPACO
   Acyl carrier protein + Propanoyl-CoA → CoA + Propanoyl-ACP  (cytosol)
   Genes: ABAYE1514 or ABAYE1706 or ABAYE2246 or (ABAYE2992 and ABAYE3250 and ABAYE2951 and ABAYE2562 and ABAYE1586)